Gallimonas_sp944367465_corn_gapFilled_adapted (ParkinsonLab/Chicken_microbiome): Entner-Doudoroff pathway III (semi-phosphorylative)
Organism: an organism or community that the file does not name
10 reactions and 3 genes.

1. ATP:pyruvate 2-O-phosphotransferase (rxn00148_c0), EC 2.7.1.40
   H+ + ADP + Phosphoenolpyruvate → ATP + Pyruvate  (cytosol)
   Genes: k141_425_1704_295
   KEGG R00200; MetaNetX MNXR103371

2. GTP:pyruvate 2-O-phosphotransferase (rxn00304_c0), EC 2.7.1.40
   H+ + Phosphoenolpyruvate + GDP → Pyruvate + GTP  (cytosol)
   Genes: k141_425_1704_295
   KEGG R00430; MetaNetX MNXR100460

3. CTP:pyruvate 2-O-phosphotransferase (rxn00411_c0), EC 2.7.1.40
   H+ + Phosphoenolpyruvate + CDP → Pyruvate + CTP  (cytosol)
   Genes: k141_425_1704_295
   KEGG R00572; MetaNetX MNXR103373

4. UTP:pyruvate 2-O-phosphotransferase (rxn00460_c0), EC 2.7.1.40
   H+ + UDP + Phosphoenolpyruvate → Pyruvate + UTP  (cytosol)
   Genes: k141_425_1704_295
   KEGG R00659; MetaNetX MNXR103372

5. ITP:pyruvate 2-O-phosphotransferase (rxn00517_c0), EC 2.7.1.40
   H+ + Phosphoenolpyruvate + IDP → Pyruvate + ITP  (cytosol)
   Genes: k141_425_1704_295
   KEGG R00724; MetaNetX MNXR103374

6. dATP:pyruvate 2-O-phosphotransferase (rxn00840_c0), EC 2.7.1.40
   H+ + Phosphoenolpyruvate + dADP → Pyruvate + dATP  (cytosol)
   Genes: k141_425_1704_295
   KEGG R01138; MetaNetX MNXR97145

7. 2-Phospho-D-glycerate 2,3-phosphomutase (rxn01106_c0), EC 5.4.2.12
   2-Phospho-D-glycerate ⇌ 3-Phosphoglycerate  (cytosol)
   Genes: k141_495_6516_5317
   KEGG R01518; MetaNetX MNXR102547

8. D-gluconate hydro-lyase (2-dehydro-3-deoxy-D-gluconate-forming) (rxn01121_c0), EC 4.2.1.140, 4.2.1.39
   GLCN → H2O + 2-keto-3-deoxygluconate  (cytosol)
   Genes: k141_505_1724_3
   MetaNetX MNXR107047

9. dGTP:pyruvate 2-O-phosphotransferase (rxn01354_c0), EC 2.7.1.40
   H+ + Phosphoenolpyruvate + dGDP → Pyruvate + dGTP  (cytosol)
   Genes: k141_425_1704_295
   KEGG R01858; MetaNetX MNXR95613

10. NTP:pyruvate O2-phosphotransferase (rxn01667_c0), EC 2.7.1.40
   H+ + Phosphoenolpyruvate + NDP → Pyruvate + NTP  (cytosol)
   Genes: k141_425_1704_295
   KEGG R02320; MetaNetX MNXR107441

Genes: k141_425_1704_295, k141_495_6516_5317, k141_505_1724_3